superpathway of chorismate metabolism in Thermoanaerobacter kivui
Subsystem of KBase model GCF_000763575.1, a genome-scale metabolic model of Thermoanaerobacter kivui. It holds 3 reactions and 1 gene.
The model file names no subsystems; reactions are grouped by the subsystem or pathway that their identifiers have in BiGG, VMH, KEGG or MetaCyc, so a group may be only a fragment of its pathway.

1. GTP 7,8-8,9-dihydrolase (rxn00299_c0), EC 3.5.4.16
   H2O + GTP -> Formate + H+ + 7,8-Dihydroneopterin 3'-triphosphate  (cytosol)
   Genes: TKV_RS10310

2. 1,4-dihydroxy-2-naphthoate octaprenyltransferase (rxn08333_c0), EC 2.5.1.74
   1-4-Dihydroxy-2-naphthoate + Farnesylfarnesylgeraniol -> CO2 + PPi + 2-Demethylmenaquinol 8  (cytosol)

3. S-adenosylmethione:2-demthylmenaquinole methyltransferase (menaquinone 8) (rxn08130_c0), EC 2.1.1.163
   S-Adenosyl-L-methionine + 2-Demethylmenaquinol 8 -> S-Adenosyl-homocysteine + H+ + Menaquinol 8  (cytosol)